One subsystem of Lactobacillus odoratitofui DSM 19909 = JCM 15043 (Tjmoutinho/Lactobacillus), a genome-scale metabolic model of Secundilactobacillus odoratitofui DSM 19909 = JCM 15043: 110 reactions and 152 genes (part 2 of 2).
The model file names no subsystems; reactions are grouped by the subsystem or pathway that their identifiers have in BiGG, VMH, KEGG or MetaCyc, so a group may be only a fragment of its pathway.

- H+ [extracellular] + Cytosine [extracellular] <-> H+ [cytosol] + Cytosine [cytosol]. cytosine transport in via proton symport, encoded by 1423776_._3_._peg_._2564 or (1423776_._3_._peg_._1649 or 1423776_._3_._peg_._2090 or 1423776_._3_._peg_._2565 or 1423776_._3_._peg_._2566).
- L-Malate [extracellular] + Na+ [extracellular] <-> L-Malate [cytosol] + Na+ [cytosol]. Na+/malate symporter, encoded by 1423776_._3_._peg_._1363.
- H+ [extracellular] + L-Malate [extracellular] <-> H+ [cytosol] + L-Malate [cytosol]. Maltose permease MAL31 (EC 2.A.56.-.-), encoded by 1423776_._3_._peg_._1363.
- H+ [extracellular] + Thiamin [extracellular] <-> H+ [cytosol] + Thiamin [cytosol]. Thiamine transporter, encoded by 1423776_._3_._peg_._1649 or 1423776_._3_._peg_._2090 or 1423776_._3_._peg_._2565 or 1423776_._3_._peg_._2566.
- L-Lysine [extracellular] + H+ [extracellular] <-> L-Lysine [cytosol] + H+ [cytosol]. L-lysine reversible transport via proton symport, encoded by 1423776_._3_._peg_._2109 or 1423776_._3_._peg_._2110.
- H2O [cytosol] + ATP [cytosol] + BET [extracellular] -> ADP [cytosol] + Phosphate [cytosol] + H+ [cytosol] + BET [cytosol]. Glycine betaine transport via ABC system (EC 3.A.1.12.-), encoded by ((1423776_._3_._peg_._1288 or 1423776_._3_._peg_._2937 or 1423776_._3_._peg_._2938) and (1423776_._3_._peg_._1288 or 1423776_._3_._peg_._2937 or 1423776_._3_._peg_._2938) and 1423776_._3_._peg_._2935) or 1423776_._3_._peg_._2935.
- H2O [cytosol] + ATP [cytosol] + Gly-Tyr [extracellular] -> ADP [cytosol] + Phosphate [cytosol] + H+ [cytosol] + Gly-Tyr [cytosol]. Gly-Try ABC transporters (EC 3.A.1.5.-), encoded by 1423776_._3_._peg_._2018 or 1423776_._3_._peg_._2016 or 1423776_._3_._peg_._2017 or (1423776_._3_._peg_._1007 or 1423776_._3_._peg_._1383 or 1423776_._3_._peg_._1385 or 1423776_._3_._peg_._1416 or 1423776_._3_._peg_._1417 or 1423776_._3_._peg_._1418 or 1423776_._3_._peg_._1497 or 1423776_._3_._peg_._1571 or 1423776_._3_._peg_._1589 or 1423776_._3_._peg_._1773 or 1423776_._3_._peg_._2008 or 1423776_._3_._peg_._2009 or 1423776_._3_._peg_._2010 or 1423776_._3_._peg_._2463 or 1423776_._3_._peg_._2465 or 1423776_._3_._peg_._2559 or 1423776_._3_._peg_._2560 or 1423776_._3_._peg_._316 or 1423776_._3_._peg_._317 or 1423776_._3_._peg_._3454 or 1423776_._3_._peg_._3583 or 1423776_._3_._peg_._3584 or 1423776_._3_._peg_._640 or 1423776_._3_._peg_._687 or 1423776_._3_._peg_._689).
- H2O [cytosol] + ATP [cytosol] + fe3 [extracellular] -> ADP [cytosol] + Phosphate [cytosol] + H+ [cytosol] + fe3 [cytosol]. ATP phosphohydrolase (ferric-ion-transporting) (EC 3.6.3.30, 7.2.2.e), no gene assigned.
- H+ [cytosol] + Na+ [extracellular] <-> H+ [extracellular] + Na+ [cytosol]. Proton sodium antiport, encoded by (1423776_._3_._peg_._1989 or 1423776_._3_._peg_._1990 or 1423776_._3_._peg_._3681 or 1423776_._3_._peg_._3682) or (1423776_._3_._peg_._1052 or 1423776_._3_._peg_._2028 or 1423776_._3_._peg_._3113) or (1423776_._3_._peg_._1052 or 1423776_._3_._peg_._2028 or 1423776_._3_._peg_._3113).
- 2 H+ [cytosol] + Nitrate [cytosol] + Menaquinol 8 [cytosol] <-> H2O [cytosol] + 2 H+ [extracellular] + Nitrite [cytosol] + Menaquinone 8 [cytosol]. Nitrate reductase (Menaquinol-8), encoded by (1423776_._3_._peg_._880 or 1423776_._3_._peg_._881 or 1423776_._3_._peg_._882) and (1423776_._3_._peg_._883 or 1423776_._3_._peg_._884 or 1423776_._3_._peg_._885 or 1423776_._3_._peg_._886) and 1423776_._3_._peg_._887.
- Mn2+ [extracellular] + H+ [extracellular] -> Mn2+ [cytosol] + H+ [cytosol]. manganese transport in via proton symport (EC 2.A.55.-.-), encoded by 1423776_._3_._peg_._1289 or 1423776_._3_._peg_._1290 or 1423776_._3_._peg_._1312 or 1423776_._3_._peg_._1313.
- Co2+ [cytosol] <-> Co2+ [extracellular]. cobalt transport in/out via permease (no H+), encoded by 1423776_._3_._peg_._2286.
- 2 H+ [cytosol] + Nitrate [cytosol] + Ubiquinol-8 [cytosol] -> H2O [cytosol] + 2 H+ [extracellular] + Nitrite [cytosol] + Ubiquinone-8 [cytosol]. Nitrate reductase (Ubiquinol-8) (EC 1.7.99.4), encoded by (1423776_._3_._peg_._880 or 1423776_._3_._peg_._881 or 1423776_._3_._peg_._882) and (1423776_._3_._peg_._883 or 1423776_._3_._peg_._884 or 1423776_._3_._peg_._885 or 1423776_._3_._peg_._886) and 1423776_._3_._peg_._887.
- H2O [cytosol] + ATP [cytosol] + ARSENOBETAINE [extracellular] -> ADP [cytosol] + Phosphate [cytosol] + H+ [cytosol] + ARSENOBETAINE [cytosol]. arsenobetaine transport in via ABC system, encoded by (1423776_._3_._peg_._1288 or 1423776_._3_._peg_._2937 or 1423776_._3_._peg_._2938) and (1423776_._3_._peg_._1288 or 1423776_._3_._peg_._2937 or 1423776_._3_._peg_._2938) and 1423776_._3_._peg_._2935.
- H2O [cytosol] + ATP [cytosol] + L-Methionine S-oxide [extracellular] -> ADP [cytosol] + Phosphate [cytosol] + H+ [cytosol] + L-Methionine S-oxide [cytosol]. L-methionine S-oxide transport via ABC system, encoded by (1423776_._3_._peg_._227 or 1423776_._3_._peg_._3016 or 1423776_._3_._peg_._3017 or 1423776_._3_._peg_._3018) and (1423776_._3_._peg_._231 or 1423776_._3_._peg_._3015).
- Cl- [cytosol] <-> Cl- [extracellular]. chlorideion transport out via diffusion, encoded by 1423776_._3_._peg_._3661.
- 2-Oxoglutarate [extracellular] + H+ [extracellular] <-> 2-Oxoglutarate [cytosol] + H+ [cytosol]. Transport of a-ketoglutarate, extracellular (EC 2.A.1.6.-), encoded by 1423776_._3_._peg_._1363.
- H2O [cytosol] + ATP [cytosol] + Hg2+ [cytosol] -> ADP [cytosol] + Phosphate [cytosol] + H+ [cytosol] + Hg2+ [extracellular]. Mercury (Hg+2) ABC transporter, encoded by 1423776_._3_._peg_._1293 or 1423776_._3_._peg_._1297 or 1423776_._3_._peg_._1298 or 1423776_._3_._peg_._1299 or 1423776_._3_._peg_._1300 or 1423776_._3_._peg_._944.
- H2O [cytosol] + ATP [cytosol] + Ala-Leu [extracellular] -> ADP [cytosol] + Phosphate [cytosol] + H+ [cytosol] + Ala-Leu [cytosol]. oligopeptide-transporting ATPase (EC 3.6.3.23, 3.A.1.5.-), encoded by 1423776_._3_._peg_._2018 or 1423776_._3_._peg_._2016 or 1423776_._3_._peg_._2017 or (1423776_._3_._peg_._1007 or 1423776_._3_._peg_._1383 or 1423776_._3_._peg_._1385 or 1423776_._3_._peg_._1416 or 1423776_._3_._peg_._1417 or 1423776_._3_._peg_._1418 or 1423776_._3_._peg_._1497 or 1423776_._3_._peg_._1571 or 1423776_._3_._peg_._1589 or 1423776_._3_._peg_._1773 or 1423776_._3_._peg_._2008 or 1423776_._3_._peg_._2009 or 1423776_._3_._peg_._2010 or 1423776_._3_._peg_._2463 or 1423776_._3_._peg_._2465 or 1423776_._3_._peg_._2559 or 1423776_._3_._peg_._2560 or 1423776_._3_._peg_._316 or 1423776_._3_._peg_._317 or 1423776_._3_._peg_._3454 or 1423776_._3_._peg_._3583 or 1423776_._3_._peg_._3584 or 1423776_._3_._peg_._640 or 1423776_._3_._peg_._687 or 1423776_._3_._peg_._689).
- H2O [cytosol] + ATP [cytosol] + gly-asp-L [extracellular] -> ADP [cytosol] + Phosphate [cytosol] + H+ [cytosol] + gly-asp-L [cytosol]. oligopeptide-transporting ATPase (EC 3.6.3.23), encoded by 1423776_._3_._peg_._2018 or 1423776_._3_._peg_._2016 or 1423776_._3_._peg_._2017 or (1423776_._3_._peg_._1007 or 1423776_._3_._peg_._1383 or 1423776_._3_._peg_._1385 or 1423776_._3_._peg_._1416 or 1423776_._3_._peg_._1417 or 1423776_._3_._peg_._1418 or 1423776_._3_._peg_._1497 or 1423776_._3_._peg_._1571 or 1423776_._3_._peg_._1589 or 1423776_._3_._peg_._1773 or 1423776_._3_._peg_._2008 or 1423776_._3_._peg_._2009 or 1423776_._3_._peg_._2010 or 1423776_._3_._peg_._2463 or 1423776_._3_._peg_._2465 or 1423776_._3_._peg_._2559 or 1423776_._3_._peg_._2560 or 1423776_._3_._peg_._316 or 1423776_._3_._peg_._317 or 1423776_._3_._peg_._3454 or 1423776_._3_._peg_._3583 or 1423776_._3_._peg_._3584 or 1423776_._3_._peg_._640 or 1423776_._3_._peg_._687 or 1423776_._3_._peg_._689).
- 0.5 O2 [cytosol] + 2 H+ [cytosol] + Menaquinol 8 [cytosol] -> H2O [cytosol] + 2 H+ [extracellular] + Menaquinone 8 [cytosol]. cytochrome oxidase bd (menaquinol-8: 2 protons), encoded by 1423776_._3_._peg_._2585 or 1423776_._3_._peg_._2586.
- H+ [extracellular] + HYXN [extracellular] <-> H+ [cytosol] + HYXN [cytosol]. Hypoxanthine ion-coupled transport, encoded by 1423776_._3_._peg_._3553 or 1423776_._3_._peg_._3554.
- H2O [cytosol] + ATP [cytosol] + crotonobetaine [extracellular] -> ADP [cytosol] + Phosphate [cytosol] + H+ [cytosol] + crotonobetaine [cytosol]. Crotono-betaine ABC transport, encoded by (1423776_._3_._peg_._1288 or 1423776_._3_._peg_._2937 or 1423776_._3_._peg_._2938) and (1423776_._3_._peg_._1288 or 1423776_._3_._peg_._2937 or 1423776_._3_._peg_._2938) and 1423776_._3_._peg_._2935.
- H2O [cytosol] + ATP [cytosol] + gly-pro-L [extracellular] -> ADP [cytosol] + Phosphate [cytosol] + H+ [cytosol] + gly-pro-L [cytosol]. Dipeptide transport via ABC system (gly-pro-L) (EC 3.A.1.5.-), encoded by 1423776_._3_._peg_._2018 or 1423776_._3_._peg_._2016 or 1423776_._3_._peg_._2017 or (1423776_._3_._peg_._1007 or 1423776_._3_._peg_._1383 or 1423776_._3_._peg_._1385 or 1423776_._3_._peg_._1416 or 1423776_._3_._peg_._1417 or 1423776_._3_._peg_._1418 or 1423776_._3_._peg_._1497 or 1423776_._3_._peg_._1571 or 1423776_._3_._peg_._1589 or 1423776_._3_._peg_._1773 or 1423776_._3_._peg_._2008 or 1423776_._3_._peg_._2009 or 1423776_._3_._peg_._2010 or 1423776_._3_._peg_._2463 or 1423776_._3_._peg_._2465 or 1423776_._3_._peg_._2559 or 1423776_._3_._peg_._2560 or 1423776_._3_._peg_._316 or 1423776_._3_._peg_._317 or 1423776_._3_._peg_._3454 or 1423776_._3_._peg_._3583 or 1423776_._3_._peg_._3584 or 1423776_._3_._peg_._640 or 1423776_._3_._peg_._687 or 1423776_._3_._peg_._689).
- H2O [cytosol] + ATP [cytosol] + Gly-Leu [extracellular] -> ADP [cytosol] + Phosphate [cytosol] + H+ [cytosol] + Gly-Leu [cytosol]. Gly-Leu ABC transporters (EC 3.A.1.5.-), encoded by 1423776_._3_._peg_._2018 or 1423776_._3_._peg_._2016 or 1423776_._3_._peg_._2017 or (1423776_._3_._peg_._1007 or 1423776_._3_._peg_._1383 or 1423776_._3_._peg_._1385 or 1423776_._3_._peg_._1416 or 1423776_._3_._peg_._1417 or 1423776_._3_._peg_._1418 or 1423776_._3_._peg_._1497 or 1423776_._3_._peg_._1571 or 1423776_._3_._peg_._1589 or 1423776_._3_._peg_._1773 or 1423776_._3_._peg_._2008 or 1423776_._3_._peg_._2009 or 1423776_._3_._peg_._2010 or 1423776_._3_._peg_._2463 or 1423776_._3_._peg_._2465 or 1423776_._3_._peg_._2559 or 1423776_._3_._peg_._2560 or 1423776_._3_._peg_._316 or 1423776_._3_._peg_._317 or 1423776_._3_._peg_._3454 or 1423776_._3_._peg_._3583 or 1423776_._3_._peg_._3584 or 1423776_._3_._peg_._640 or 1423776_._3_._peg_._687 or 1423776_._3_._peg_._689).
- H2O [cytosol] + ATP [cytosol] + BIOT [extracellular] -> ADP [cytosol] + Phosphate [cytosol] + H+ [cytosol] + BIOT [cytosol]. Biotin ABC transporter, encoded by 1423776_._3_._peg_._853.
- O2 [extracellular] <-> O2 [cytosol]. O2 transport via diffusion, no gene assigned.
- H2O [cytosol] + ATP [cytosol] + gly-glu-L [extracellular] -> ADP [cytosol] + Phosphate [cytosol] + H+ [cytosol] + gly-glu-L [cytosol]. Dipeptide transport via ABC system (gly-glu), encoded by 1423776_._3_._peg_._2018 or 1423776_._3_._peg_._2016 or 1423776_._3_._peg_._2017 or (1423776_._3_._peg_._1007 or 1423776_._3_._peg_._1383 or 1423776_._3_._peg_._1385 or 1423776_._3_._peg_._1416 or 1423776_._3_._peg_._1417 or 1423776_._3_._peg_._1418 or 1423776_._3_._peg_._1497 or 1423776_._3_._peg_._1571 or 1423776_._3_._peg_._1589 or 1423776_._3_._peg_._1773 or 1423776_._3_._peg_._2008 or 1423776_._3_._peg_._2009 or 1423776_._3_._peg_._2010 or 1423776_._3_._peg_._2463 or 1423776_._3_._peg_._2465 or 1423776_._3_._peg_._2559 or 1423776_._3_._peg_._2560 or 1423776_._3_._peg_._316 or 1423776_._3_._peg_._317 or 1423776_._3_._peg_._3454 or 1423776_._3_._peg_._3583 or 1423776_._3_._peg_._3584 or 1423776_._3_._peg_._640 or 1423776_._3_._peg_._687 or 1423776_._3_._peg_._689).
- H2O [cytosol] + ATP [cytosol] + Ala-Gln [extracellular] -> ADP [cytosol] + Phosphate [cytosol] + H+ [cytosol] + Ala-Gln [cytosol]. oligopeptide-transporting ATPase (EC 3.6.3.23, 3.A.1.5.-), encoded by 1423776_._3_._peg_._2018 or 1423776_._3_._peg_._2016 or 1423776_._3_._peg_._2017 or (1423776_._3_._peg_._1007 or 1423776_._3_._peg_._1383 or 1423776_._3_._peg_._1385 or 1423776_._3_._peg_._1416 or 1423776_._3_._peg_._1417 or 1423776_._3_._peg_._1418 or 1423776_._3_._peg_._1497 or 1423776_._3_._peg_._1571 or 1423776_._3_._peg_._1589 or 1423776_._3_._peg_._1773 or 1423776_._3_._peg_._2008 or 1423776_._3_._peg_._2009 or 1423776_._3_._peg_._2010 or 1423776_._3_._peg_._2463 or 1423776_._3_._peg_._2465 or 1423776_._3_._peg_._2559 or 1423776_._3_._peg_._2560 or 1423776_._3_._peg_._316 or 1423776_._3_._peg_._317 or 1423776_._3_._peg_._3454 or 1423776_._3_._peg_._3583 or 1423776_._3_._peg_._3584 or 1423776_._3_._peg_._640 or 1423776_._3_._peg_._687 or 1423776_._3_._peg_._689).
- H+ [extracellular] + Uracil [extracellular] <-> H+ [cytosol] + Uracil [cytosol]. Uracil permease (EC 2.A.40.-.-), encoded by (1423776_._3_._peg_._1649 or 1423776_._3_._peg_._2090 or 1423776_._3_._peg_._2565 or 1423776_._3_._peg_._2566) or (1423776_._3_._peg_._2088 or 1423776_._3_._peg_._2089).
- H2O [cytosol] + ATP [cytosol] + L-Glutamine [extracellular] -> ADP [cytosol] + Phosphate [cytosol] + L-Glutamine [cytosol] + H+ [cytosol]. ATP phosphohydrolase (polar-amino-acid-importing) (EC 3.6.3.21, 7.4.2.1), encoded by 1423776_._3_._peg_._2000.
- H2O [cytosol] + ATP [cytosol] + met-L-ala-L [extracellular] -> ADP [cytosol] + Phosphate [cytosol] + H+ [cytosol] + met-L-ala-L [cytosol]. Dipeptide transport via ABC system (met-ala) (EC 3.A.1.5.-), encoded by 1423776_._3_._peg_._2018 or 1423776_._3_._peg_._2016 or 1423776_._3_._peg_._2017 or (1423776_._3_._peg_._1007 or 1423776_._3_._peg_._1383 or 1423776_._3_._peg_._1385 or 1423776_._3_._peg_._1416 or 1423776_._3_._peg_._1417 or 1423776_._3_._peg_._1418 or 1423776_._3_._peg_._1497 or 1423776_._3_._peg_._1571 or 1423776_._3_._peg_._1589 or 1423776_._3_._peg_._1773 or 1423776_._3_._peg_._2008 or 1423776_._3_._peg_._2009 or 1423776_._3_._peg_._2010 or 1423776_._3_._peg_._2463 or 1423776_._3_._peg_._2465 or 1423776_._3_._peg_._2559 or 1423776_._3_._peg_._2560 or 1423776_._3_._peg_._316 or 1423776_._3_._peg_._317 or 1423776_._3_._peg_._3454 or 1423776_._3_._peg_._3583 or 1423776_._3_._peg_._3584 or 1423776_._3_._peg_._640 or 1423776_._3_._peg_._687 or 1423776_._3_._peg_._689).
- H2O [cytosol] + ATP [cytosol] + gly-asn-L [extracellular] -> ADP [cytosol] + Phosphate [cytosol] + H+ [cytosol] + gly-asn-L [cytosol]. Dipeptide transport via ABC system (gly-asn) (EC 3.A.1.5.-), encoded by 1423776_._3_._peg_._2018 or 1423776_._3_._peg_._2016 or 1423776_._3_._peg_._2017 or (1423776_._3_._peg_._1007 or 1423776_._3_._peg_._1383 or 1423776_._3_._peg_._1385 or 1423776_._3_._peg_._1416 or 1423776_._3_._peg_._1417 or 1423776_._3_._peg_._1418 or 1423776_._3_._peg_._1497 or 1423776_._3_._peg_._1571 or 1423776_._3_._peg_._1589 or 1423776_._3_._peg_._1773 or 1423776_._3_._peg_._2008 or 1423776_._3_._peg_._2009 or 1423776_._3_._peg_._2010 or 1423776_._3_._peg_._2463 or 1423776_._3_._peg_._2465 or 1423776_._3_._peg_._2559 or 1423776_._3_._peg_._2560 or 1423776_._3_._peg_._316 or 1423776_._3_._peg_._317 or 1423776_._3_._peg_._3454 or 1423776_._3_._peg_._3583 or 1423776_._3_._peg_._3584 or 1423776_._3_._peg_._640 or 1423776_._3_._peg_._687 or 1423776_._3_._peg_._689).
- K+ [extracellular] <-> K+ [cytosol]. Potassium uptake (EC 1.A.1.-.-), encoded by 1423776_._3_._peg_._2717 or 1423776_._3_._peg_._2718.
- H2O [cytosol] + ATP [cytosol] + Ala-His [extracellular] -> ADP [cytosol] + Phosphate [cytosol] + H+ [cytosol] + Ala-His [cytosol]. oligopeptide-transporting ATPase (EC 3.6.3.23, 3.A.1.5.-), encoded by 1423776_._3_._peg_._2018 or 1423776_._3_._peg_._2016 or 1423776_._3_._peg_._2017 or (1423776_._3_._peg_._1007 or 1423776_._3_._peg_._1383 or 1423776_._3_._peg_._1385 or 1423776_._3_._peg_._1416 or 1423776_._3_._peg_._1417 or 1423776_._3_._peg_._1418 or 1423776_._3_._peg_._1497 or 1423776_._3_._peg_._1571 or 1423776_._3_._peg_._1589 or 1423776_._3_._peg_._1773 or 1423776_._3_._peg_._2008 or 1423776_._3_._peg_._2009 or 1423776_._3_._peg_._2010 or 1423776_._3_._peg_._2463 or 1423776_._3_._peg_._2465 or 1423776_._3_._peg_._2559 or 1423776_._3_._peg_._2560 or 1423776_._3_._peg_._316 or 1423776_._3_._peg_._317 or 1423776_._3_._peg_._3454 or 1423776_._3_._peg_._3583 or 1423776_._3_._peg_._3584 or 1423776_._3_._peg_._640 or 1423776_._3_._peg_._687 or 1423776_._3_._peg_._689).
- H2O [cytosol] + ATP [cytosol] + Thiamin [extracellular] -> ADP [cytosol] + Phosphate [cytosol] + H+ [cytosol] + Thiamin [cytosol]. thiamine transport via ABC system (EC 7.6.2.p), encoded by 1423776_._3_._peg_._1930.
- H+ [extracellular] + L-Inositol [extracellular] <-> H+ [cytosol] + L-Inositol [cytosol]. Myo-inositol transporter 1, encoded by 1423776_._3_._peg_._1442.
- CO2 [extracellular] <-> CO2 [cytosol]. CO2 transporter via diffusion, no gene assigned.
- Sulfate [extracellular] + H+ [extracellular] -> Sulfate [cytosol] + H+ [cytosol]. sulfate transport in via proton symport (EC 2.A.53.-.-), no gene assigned.
- Ca2+ [extracellular] + H+ [cytosol] -> Ca2+ [cytosol] + H+ [extracellular]. calcium transport in/out via proton antiporter (EC 2.A.19.-.-), no gene assigned.
- H2O [cytosol] + ATP [cytosol] + Spermidine [extracellular] -> ADP [cytosol] + Phosphate [cytosol] + H+ [cytosol] + Spermidine [cytosol]. spermidine transport via ABC system (EC 3.6.3.31), no gene assigned.
- H2O [cytosol] + ATP [cytosol] + L-Isoleucine [extracellular] -> ADP [cytosol] + Phosphate [cytosol] + H+ [cytosol] + L-Isoleucine [cytosol]. nonpolar-amino-acid-transporting ATPase (EC 3.6.3.22), no gene assigned.
- H2O [cytosol] + ATP [cytosol] + Cobinamide [extracellular] -> ADP [cytosol] + Phosphate [cytosol] + H+ [cytosol] + Cobinamide [cytosol]. Cobinamide transport via ABC system (EC 7.6.2.g), no gene assigned.
- Menaquinone 7 [extracellular] -> Menaquinone 7 [cytosol]. Menaquinone transport, no gene assigned.
- H+ [extracellular] + 4-Hydroxybenzoate [extracellular] -> H+ [cytosol] + 4-Hydroxybenzoate [cytosol]. 4-Hydroxybenzoate transport via proton symport, no gene assigned.
- H+ [extracellular] + ocdca [extracellular] -> H+ [cytosol] + ocdca [cytosol]. Octadecanoate transport via proton symport, no gene assigned.
- H+ [extracellular] + Folate [extracellular] -> H+ [cytosol] + Folate [cytosol]. folate transport via proton simport, no gene assigned.
- Nicotinamide ribonucleotide [extracellular] -> Nicotinamide ribonucleotide [cytosol]. NMN permease, no gene assigned.
- H2O [cytosol] + ATP [cytosol] + L-Valine [extracellular] -> ADP [cytosol] + Phosphate [cytosol] + H+ [cytosol] + L-Valine [cytosol]. nonpolar-amino-acid-transporting ATPase (EC 3.6.3.22), no gene assigned.
- H2O [cytosol] + ATP [cytosol] + Heme [extracellular] -> ADP [cytosol] + Phosphate [cytosol] + Heme [cytosol] + H+ [cytosol]. Heme transport via ABC system, no gene assigned.
- NAD [cytosol] + 2.8 H+ [extracellular] + 2-Demethylmenaquinol 8 [cytosol] -> NADH [cytosol] + 3.8 H+ [cytosol] + 2-Demethylmenaquinone 8 [cytosol]. NADH dehydrogenase (demethylmenaquinone-8 & 2.8 protons) (EC 1.6.5.3), no gene assigned.
- PAN [extracellular] + Na+ [extracellular] -> PAN [cytosol] + Na+ [cytosol]. Pantothenate sodium symporter, no gene assigned.
- H2O [cytosol] + ATP [cytosol] + Cu2+ [extracellular] -> ADP [cytosol] + Phosphate [cytosol] + Cu2+ [cytosol] + H+ [cytosol]. Copper transport via ABC system, encoded by 1423776_._3_._peg_._1293 or 1423776_._3_._peg_._1297 or 1423776_._3_._peg_._1298 or 1423776_._3_._peg_._1299 or 1423776_._3_._peg_._1300 or 1423776_._3_._peg_._944.
- H2O [cytosol] + ATP [cytosol] + Cu2+ [cytosol] -> ADP [cytosol] + Phosphate [cytosol] + Cu2+ [extracellular] + H+ [cytosol]. Copper-transporting ATPase (EC 3.6.3.-, 3.6.3.4, 3.A.3.-.-), encoded by 1423776_._3_._peg_._1293 or 1423776_._3_._peg_._1297 or 1423776_._3_._peg_._1298 or 1423776_._3_._peg_._1299 or 1423776_._3_._peg_._1300 or 1423776_._3_._peg_._944.
- H2O [cytosol] + ATP [cytosol] + Mg [extracellular] -> ADP [cytosol] + Phosphate [cytosol] + H+ [cytosol] + Mg [cytosol]. Mg2+-importing ATPase (EC 3.6.3.2, 7.2.2.m), no gene assigned.
- Mg [cytosol] <-> Mg [extracellular]. magnesium transport in/out via permease (no H+) (EC 1.A.35.-.-), encoded by 1423776_._3_._peg_._2286.

Subsystem: Transport